One subsystem of Path2Models BMID000000140393, a genome-scale metabolic model of Francisella tularensis subsp. tularensis (strain SCHU S4 / Schu 4): 5 reactions and 8 genes.
The model assigns no subsystems; reactions are grouped by the KEGG pathway of their KEGG reaction, so a group may be only a fragment of its pathway. Arrows are two-way because the pipeline did not curate directions.

- H2O + Myrtenol + an oxidized electron acceptor ⇌ AH2 + dioxygen + alpha-pinene in the intracellular. alpha-Pinene dehydrogenase (EC 1.14.-.-), encoded by FTT_1217c.
- H2O + pinocarveol ⇌ 2 H(+) + dioxygen + alpha-pinene + 2 e(-) in the intracellular. alpha-Pinene monooxygenase (EC 1.14.-.-), encoded by FTT_1217c.
- H2O + perillyl aldehyde + NAD(+) ⇌ 2 H(+) + NADH(2-) + perillate in the intracellular. Aldehyde:NAD+ oxidoreductase (EC 1.2.1.3), encoded by FTT_0552.
- CoA + 2,6-Dimethyl-5-methylene-3-oxo-heptanoyl-CoA ⇌ propionyl-CoA(4-) + 3-Isopropylbut-3-enoyl-CoA in the intracellular. 2,6-Dimethyl-5-methylene-3-oxo-heptanoyl-CoA C-acetyltransferase (EC 2.3.1.-), encoded by FTT_0023c or FTT_0177c or FTT_0180 or FTT_0389 or FTT_1428c.
- H2O + 3-Isopropylbut-3-enoyl-CoA ⇌ 2 H(+) + CoA + 3-Isopropylbut-3-enoic acid in the intracellular. 3-Isopropylbut-3-enoyl-CoA thioesterase (EC 3.1.2.-), encoded by FTT_1016c.

Subsystem: Limonene and pinene degradation